One subsystem of Model Exported from COBRA Toolbox (emilpaulitz/PCM), a genome-scale metabolic model of an organism or community that the file does not name: 29 reactions and 28 genes.

- NADPH + Divinyl chlorophyllide a <-> NADP+ + H+, proton + Chlorophyllide a in the chloroplast. chlorophyllide-a:NADP+ oxidoreductase (EC 1.3.1.75), encoded by ATAre_6_5G26200.
- NADP+ + Chlorophyllide a <-> NADPH + H+, proton + Protochlorophyllide in the chloroplast. Chlorophyllide-a:NADP+ 7,8-oxidoreductase (EC 1.3.1.33), encoded by ATAre_6_4G34480 or ATAre_6_5G52450.
- NADPH + H+, proton + L-Glutamyl-tRNA(Glu) <-> NADP+ + tRNA(Glu) + S-4-Amino-5-oxopentanoate in the chloroplast. L-glutamate-semialdehyde: NADP+ oxidoreductase(L-glutamyl-tRNA(Glu)-forming) (EC 1.2.1.70), no gene assigned.
- S-4-Amino-5-oxopentanoate -> 5-Aminolevulinate in the chloroplast. (S)-4-Amino-5-oxopentanoate 4,5-aminomutase (EC 5.4.3.8), encoded by ATAre_6_3G44050 or ATAre_6_5G61520.
- 2 5-Aminolevulinate -> 2 H2O, water + H+, proton + Porphobilinogen in the chloroplast. porphobilinogen synthase (EC 4.2.1.24), encoded by ATAre_6_1G61710.
- H2O, water + 4 Porphobilinogen -> 4 Ammonia + Hydroxymethylbilane in the chloroplast. uroporphyrinogen I synthetase d0 (EC 2.5.1.61), encoded by ATAre_6_5G17000.
- Hydroxymethylbilane <-> H2O, water + Uroporphyrinogen_III in the chloroplast. URO-synthase_d0 (EC 4.2.1.75), encoded by ATAre_6_2G25680.
- H2O, water + Adenosine 5-triphosphate + Magnesium_cation + Protoporphyrin <-> Adenosine 5-diphosphate + Orthophosphate + 3 H+, proton + Magnesium_protoporphyrin in the chloroplast. Mg-protoporphyrin IX magnesio-lyase d0 (EC 6.6.1.1), encoded by (ATAre_6_1G17310 and ATAre_6_4G25920 and ATAre_6_5G21410) or (ATAre_6_1G17310 and ATAre_6_5G21410 and ATAre_6_5G44580).
- NADP+ + Divinyl chlorophyllide a <-> NADPH + 3 H+, proton + Divinylprotochlorophyllide in the chloroplast. chlorophyllide-a:NADP+ 7,8-oxidoreductase (EC 1.3.1.33), encoded by ATAre_6_4G34480 or ATAre_6_5G52450.
- NADPH + H+, proton + Divinylprotochlorophyllide -> NADP+ + Protochlorophyllide in the chloroplast. chlorophyllide-a:NADP+ oxidoreductase (EC 1.3.1.75), encoded by ATAre_6_5G26200.
- NADPH + O2, oxygen + H+, proton + Chlorophyllide a -> H2O, water + NADP+ + 7(1)-Hydroxychlorophyllide_a in the chloroplast. chlorophyllide-a,NADPH:oxygen 7(1)-oxidoreductase (hydroxylating) (EC 1.14.13.122), encoded by ATAre_6_1G42280.
- O2, oxygen + 4 H+, proton + 4 Fe2+ <-> 2 H2O, water + 4 Fe3+ in the chloroplast. Fe(II):oxygen oxidoreductase; (EC 1.16.3.1), encoded by At2g40300 or At3g11050 or At3g56090 or At5g01600.
- NADPH + O2, oxygen + H+, proton + 7(1)-Hydroxychlorophyllide_a -> 2 H2O, water + NADP+ + Chlorophyllide_b in the chloroplast. 7(1)-hydroxychlorophyllide-a,NADPH:oxygen 7(1)-oxidoreductase (EC 1.14.13.122), encoded by ATAre_6_1G42280.
- 2 H+, proton + [PR010401] Phytyl_diphosphate + Chlorophyllide_b <-> Diphosphate, Pyrophosphate + [PR010401] Chlorophyll_b in the chloroplast. chlorophyll synthase (EC 2.5.1.62), encoded by ATAre_6_3G47000.
- H+, proton + Chlorophyllide a + [PR010401] Phytyl_diphosphate <-> Diphosphate, Pyrophosphate + [PR010401] Chlorophyll_a in the chloroplast. chlorophyll synthase (EC 2.5.1.62), encoded by ATAre_6_3G47000.
- NAD+ + 7(1)-Hydroxychlorophyll_a <-> NADH + [PR010401] Chlorophyll_b in the chloroplast. chlorophyllide b reductase d0 (EC 1.1.1.294), encoded by ATAre_6_5G13700.
- NADP+ + 7(1)-Hydroxychlorophyll_a <-> NADPH + [PR010401] Chlorophyll_b in the chloroplast. chlorophyllide b reductase d0 (EC 1.1.1.294), encoded by ATAre_6_5G13700.
- NAD+ + 7(1)-Hydroxychlorophyllide_a <-> NADH + H+, proton + Chlorophyllide_b in the chloroplast. chlorophyllide b reductase d0 (EC 1.1.1.294), encoded by ATAre_6_5G13700.
- 2 NADPH + 2 O2, oxygen + 2 H+, proton + Chlorophyllide a -> 3 H2O, water + 2 NADP+ + Chlorophyllide_b in the chloroplast. chlorophyllide-a oxygenase (EC 1.14.13.122), encoded by ATAre_6_1G42280.
- NADP+ + 7(1)-Hydroxychlorophyllide_a <-> NADPH + H+, proton + Chlorophyllide_b in the chloroplast. chlorophyllide b reductase d0 (EC 1.1.1.294), encoded by ATAre_6_5G13700.
- 4 H+, proton + Uroporphyrinogen_III -> 4 CO2, carbon dioxide + Coproporphyrinogen_III in the chloroplast. uroporphyrinogen III decarboxylase d0 (EC 4.1.1.37), encoded by ATAre_6_2G39230 or ATAre_6_3G23940.
- O2, oxygen + 2 H+, proton + Coproporphyrinogen_III -> 2 H2O, water + 2 CO2, carbon dioxide + Protoporphyrinogen_IX in the chloroplast. coproporphyrinogen III oxidase d0 (EC 1.3.3.3), encoded by ATAre_6_1G12380 or ATAre_6_4G13430.
- 3 O2, oxygen + Protoporphyrinogen_IX -> 3 Hydrogen peroxide + Protoporphyrin in the chloroplast. protoporphyrinogen-IX:oxygen oxidoreductase (EC 1.3.3.4), encoded by ATAre_6_4G11810.
- Protoporphyrin + Fe2+ <-> 2 H+, proton + Heme in the chloroplast. protoheme ferro-lyase (protoporphyrin-forming) (EC 4.98.1.1), encoded by At2g30390 or At5g26030.
- NADPH + O2, oxygen + H+, proton + Magnesium protoporphyrin monomethyl ester -> H2O, water + NADP+ + 13(1)-Hydroxy-magnesium-protoporphyrin IX 13-monomethyl ester in the chloroplast. magnesium-protoporphyrin IX monomethyl ester (oxidative) cyclase (EC 1.14.13.81), encoded by ATAre_6_3G51930.
- NADPH + O2, oxygen + H+, proton + 13(1)-Hydroxy-magnesium-protoporphyrin IX 13-monomethyl ester -> 2 H2O, water + NADP+ + 13(1)-Oxo-magnesium-protoporphyrin IX 13-monomethyl ester in the chloroplast. magnesium-protoporphyrin IX monomethyl ester (oxidative) cyclase (EC 1.14.13.81), encoded by ATAre_6_3G51930.
- NADPH + O2, oxygen + 13(1)-Oxo-magnesium-protoporphyrin IX 13-monomethyl ester -> 2 H2O, water + NADP+ + Divinylprotochlorophyllide in the chloroplast. magnesium-protoporphyrin IX monomethyl ester (oxidative) cyclase (EC 1.14.13.81), encoded by ATAre_6_3G51930.
- S-Adenosylmethionine + Magnesium_protoporphyrin <-> Adenosylhomocysteine + Magnesium protoporphyrin monomethyl ester in the chloroplast. S-adenosyl-L-methionine:magnesium-protoporphyrin-IX O-methyltransferase (EC 2.1.1.11), encoded by ATAre_6_4G32020.
- Adenosine 5-triphosphate + Glutamate + tRNA(Glu) -> Diphosphate, Pyrophosphate + Adenosine 5-monophosphate + L-Glutamyl-tRNA(Glu) in the chloroplast. glutamate-tRNA synthetase (EC 6.1.1.17), no gene assigned.

Genes: ATAre_6_3G44050, ATAre_6_5G61520, ATAre_6_4G11810, ATAre_6_4G34480, ATAre_6_5G52450, ATAre_6_4G32020, ATAre_6_5G26200, ATAre_6_1G42280, ATAre_6_1G61710, ATAre_6_5G17000, ATAre_6_2G25680, ATAre_6_2G39230, ATAre_6_3G23940, ATAre_6_1G12380, ATAre_6_4G13430, ATAre_6_1G17310, ATAre_6_4G25920, ATAre_6_5G21410, ATAre_6_5G44580, ATAre_6_3G51930, ATAre_6_3G47000, ATAre_6_5G13700, At2g40300, At3g11050, At3g56090, At5g01600, At2g30390, At5g26030

Subsystem: porphyrin and chlorophyll metabolism